Pathway: Metabolic pathways - Aeromonas mytilicola subsp. aquatica (part 4 of 5)
KEGG pathway amyq01100
Organism: Aeromonas mytilicola subsp. aquatica (Prokaryotes > Bacteria > other Gammaproteobacteria > Aeromonas)
Projected from a reference pathway through KEGG orthologs, so not all of it need apply to this organism.
Only part of this genome's gene assignments is listed here.

[Further reactions]
  4-(Cytidine 5'-diphospho)-2-C-methyl-D-erythritol <=> 2-Phospho-4-(cytidine 5'-diphospho)-2-C-methyl-D-erythritol. 4-(Cytidine 5'-diphospho)-2-C-methyl-D-erythritol + ATP <=> 2-Phospho-4-(cytidine 5'-diphospho)-2-C-methyl-D-erythritol + ADP (R05634, EC 2.7.1.148). Catalysed by 4-diphosphocytidyl-2-C-methyl-D-erythritol kinase: ispE (ACFWHB_15605).
  2-C-Methyl-D-erythritol 2,4-cyclodiphosphate <=> 1-Hydroxy-2-methyl-2-butenyl 4-diphosphate. 2-C-Methyl-D-erythritol 2,4-cyclodiphosphate + 2 Reduced ferredoxin <=> 1-Hydroxy-2-methyl-2-butenyl 4-diphosphate + H2O + 2 Oxidized ferredoxin (R08689, EC 1.17.7.1). Catalysed by (E)-4-hydroxy-3-methylbut-2-enyl-diphosphate synthase: ispG (ACFWHB_09225).
  2-C-Methyl-D-erythritol 2,4-cyclodiphosphate <=> 1-Hydroxy-2-methyl-2-butenyl 4-diphosphate. 1-Hydroxy-2-methyl-2-butenyl 4-diphosphate + H2O + Oxidized flavodoxin <=> 2-C-Methyl-D-erythritol 2,4-cyclodiphosphate + Reduced flavodoxin (R10859, EC 1.17.7.3). Catalysed by (E)-4-hydroxy-3-methylbut-2-enyl-diphosphate synthase: ispG.
  N-Acetyl-L-citrulline <=> L-Citrulline. N-Acetyl-L-citrulline + H2O <=> Acetate + L-Citrulline (R09107, EC 3.5.1.16). Catalysed by acetylornithine deacetylase: argE.
  N-(L-Arginino)succinate <=> L-Arginine + Fumarate. N-(L-Arginino)succinate <=> Fumarate + L-Arginine (R01086, EC 4.3.2.1). Catalysed by argininosuccinate lyase: argH (ACFWHB_03255).
  Anthraniloyl-CoA <=> 2-Methylquinolin-4-ol. Anthraniloyl-CoA + 2 Malonyl-CoA <=> 2-Methylquinolin-4-ol + 3 CO2 + 3 CoA (R12049, EC 2.3.1.-). Catalysed by acyl carrier protein: acpP (ACFWHB_10895).
  Indoleglycerol phosphate <=> Indole. Indoleglycerol phosphate <=> Indole + D-Glyceraldehyde 3-phosphate (R02340, EC 4.2.1.20). Catalysed by tryptophan synthase alpha chain: trpA (ACFWHB_06910).
  3-Methyl-2-oxobutanoic acid <=> 2-Dehydropantoate. 5,10-Methylenetetrahydrofolate + 3-Methyl-2-oxobutanoic acid + H2O <=> Tetrahydrofolate + 2-Dehydropantoate (R01226, EC 2.1.2.11). Catalysed by 3-methyl-2-oxobutanoate hydroxymethyltransferase: panB (ACFWHB_03845).
  Pantetheine 4'-phosphate <=> Dephospho-CoA. ATP + Pantetheine 4'-phosphate <=> Diphosphate + Dephospho-CoA (R03035, EC 2.7.7.3). Catalysed by pantetheine-phosphate adenylyltransferase: coaD (ACFWHB_20750).
  Acetyl phosphate <=> Acetyl-CoA. Acetyl-CoA + Orthophosphate <=> CoA + Acetyl phosphate (R00230, EC 2.3.1.8). Catalysed by phosphate acetyltransferase: pta (ACFWHB_04065).
  Acetate <=> Acetyl-CoA. ATP + Acetate + CoA <=> AMP + Diphosphate + Acetyl-CoA (R00235, EC 6.2.1.1). Catalysed by acetyl-CoA synthetase: acs (ACFWHB_16500).
  5,10-Methylenetetrahydrofolate <=> 5-Methyltetrahydrofolate. 5-Methyltetrahydrofolate + NAD+ <=> 5,10-Methylenetetrahydrofolate + NADH + H+ (R07168, EC 1.5.1.54). Catalysed by methylenetetrahydrofolate reductase (NADH): metF (ACFWHB_19550).
  UDP-N-acetyl-alpha-D-glucosamine <=> UDP-2-acetamido-4-dehydro-2,6-dideoxyglucose. UDP-N-acetyl-alpha-D-glucosamine <=> UDP-2-acetamido-4-dehydro-2,6-dideoxyglucose + H2O (R10266, EC 4.2.1.135). Catalysed by UDP-N-acetylglucosamine 4,6-dehydratase: ACFWHB_07100.
  UDP-2-acetamido-4-(D-alanylamino)-2,4,6-trideoxy-alpha-D-mannopyranose <=> 2-Acetamido-4-(D-alanylamino)-2,4,6-trideoxy-D-mannopyranose. UDP-2-acetamido-4-(D-alanylamino)-2,4,6-trideoxy-alpha-D-mannopyranose + H2O <=> 2-Acetamido-4-(D-alanylamino)-2,4,6-trideoxy-D-mannopyranose + UDP (R12559, EC 3.6.1.-). Catalysed by UDP-2,4-diacetamido-2,4,6-trideoxy-beta-L-gulopyranose hydrolase / UDP-2-acetamido-4-(D-alanylamino)-2,4,6-trideoxy-alpha-D-mannopyranose hydrolase: ACFWHB_07130.
  Isocitrate <=> Glyoxylate. Isocitrate <=> Succinate + Glyoxylate (R00479, EC 4.1.3.1). Catalysed by isocitrate/methylisocitrate lyase: aceA.
  Starch <=> Maltodextrin. Starch + n H2O <=> (n+1) Maltodextrin (R11261, EC 3.2.1.68). Catalysed by isoamylase: glgX (ACFWHB_17670).
  L-Threonine <=> 2-Oxobutanoate. L-Threonine <=> 2-Oxobutanoate + Ammonia (R00996, EC 4.3.1.19). Catalysed by threonine dehydratase: ilvA (ACFWHB_20615).
  S-Adenosyl-L-homocysteine <=> S-Ribosyl-L-homocysteine. S-Adenosyl-L-homocysteine + H2O <=> S-Ribosyl-L-homocysteine + Adenine (R00194, EC 3.2.2.9). Catalysed by adenosylhomocysteine nucleosidase: mtnN.
  Indoleglycerol phosphate <=> L-Tryptophan. L-Serine + Indoleglycerol phosphate <=> L-Tryptophan + D-Glyceraldehyde 3-phosphate + H2O (R02722, EC 4.2.1.20). Catalysed by tryptophan synthase alpha chain: trpA.
  (2R)-3-Sulfolactate <=> 3-Sulfopyruvate. (2R)-3-Sulfolactate + NAD+ <=> 3-Sulfopyruvate + NADH + H+ (R07136, EC 1.1.1.37). Catalysed by malate dehydrogenase: mdh.
  4-Maleylacetoacetate <=> 4-Fumarylacetoacetate (R03181, EC 5.2.1.2). Catalysed by maleylacetoacetate isomerase: maiA (ACFWHB_08825).
  (R)-Pantoate + beta-Alanine <=> Pantothenate. ATP + (R)-Pantoate + beta-Alanine <=> AMP + Diphosphate + Pantothenate (R02473, EC 6.3.2.1). Catalysed by pantoate--beta-alanine ligase: panC (ACFWHB_03840).
  O-Phospho-L-homoserine <=> L-Threonine. O-Phospho-L-homoserine + H2O <=> L-Threonine + Orthophosphate (R01466, EC 4.2.3.1). Catalysed by threonine synthase: thrC (ACFWHB_06325).
  Pantothenate <=> D-4'-Phosphopantothenate. ATP + Pantothenate <=> ADP + D-4'-Phosphopantothenate (R03018, EC 2.7.1.33). Catalysed by type I pantothenate kinase: coaA (ACFWHB_20005).
  Reduced FMN <=> FMN. Reduced FMN + NAD+ <=> FMN + NADH + H+ (R05705, EC 1.5.1.41). Catalysed by NAD(P)H-flavin reductase: fre (ACFWHB_21100).
  1-Dephospho-KDO2-lipid A <=> 1-PEtN-KDO2-lipid A. Phosphatidylethanolamine + 1-Dephospho-KDO2-lipid A <=> Diacylglycerol + 1-PEtN-KDO2-lipid A (R12202, EC 2.7.8.43). Catalysed by lipid A ethanolaminephosphotransferase: ACFWHB_14670.
  L-Serine <=> Pyruvate. L-Serine <=> Pyruvate + Ammonia (R00220, EC 4.3.1.19). Catalysed by threonine dehydratase: ilvA.
  8-Amino-7-(carboxyamino)nonanoate <=> Dethiobiotin. 8-Amino-7-(carboxyamino)nonanoate + ATP <=> Dethiobiotin + ADP + Orthophosphate (R12934, EC 6.3.3.3). Catalysed by dethiobiotin synthetase: bioD.
  Decaprenol phosphate + UDP-N-acetyl-D-glucosamine <=> GlcNAc-pyrophosphoryldecaprenol. UDP-N-acetyl-D-glucosamine + Decaprenol phosphate <=> UMP + GlcNAc-pyrophosphoryldecaprenol (R12075, EC 2.7.8.35). Catalysed by UDP-GlcNAc:undecaprenyl-phosphate/decaprenyl-phosphate GlcNAc-1-phosphate transferase: wecA (ACFWHB_07195).
  1D-myo-Inositol 3-phosphate <=> myo-Inositol. 1D-myo-Inositol 3-phosphate + H2O <=> myo-Inositol + Orthophosphate (R01187, EC 3.1.3.25). Catalysed by myo-inositol-1(or 4)-monophosphatase: suhB (ACFWHB_08920).
  L-Arginine <=> Agmatine. L-Arginine <=> Agmatine + CO2 (R00566, EC 4.1.1.19). Catalysed by arginine decarboxylase: speA (ACFWHB_14190).
  6-Phospho-D-gluconate <=> 2-Dehydro-3-deoxy-6-phospho-D-gluconate. 6-Phospho-D-gluconate <=> 2-Dehydro-3-deoxy-6-phospho-D-gluconate + H2O (R02036, EC 4.2.1.12). Catalysed by phosphogluconate dehydratase: edd (ACFWHB_01065).
  sn-Glycerol 3-phosphate <=> 1-Acyl-sn-glycerol 3-phosphate. sn-Glycerol 3-phosphate + Acyl-CoA <=> 1-Acyl-sn-glycerol 3-phosphate + CoA (R00851, EC 2.3.1.15). Catalysed by glycerol-3-phosphate O-acyltransferase: plsB (ACFWHB_00490).
  dTDP-4-dehydro-beta-L-rhamnose <=> dTDP-L-rhamnose. dTDP-L-rhamnose + NADP+ <=> dTDP-4-dehydro-beta-L-rhamnose + NADPH + H+ (R02777, EC 1.1.1.133). Catalysed by dTDP-4-dehydrorhamnose reductase: rfbD (ACFWHB_07200).
  UDP-2-acetamido-2,6-dideoxy-beta-L-talose <=> UDP-N-acetyl-beta-L-fucosamine (R10676, EC 5.1.3.28). Catalysed by UDP-N-acetyl-L-fucosamine synthase: wecB (ACFWHB_07180).
  (S)-1-Pyrroline-5-carboxylate <=> L-Proline. L-Proline + NAD+ <=> (S)-1-Pyrroline-5-carboxylate + NADH + H+ (R01248, EC 1.5.1.2). Catalysed by pyrroline-5-carboxylate reductase: proC.
  4-Aminobutanoate <=> Succinate semialdehyde. 4-Aminobutanoate + 2-Oxoglutarate <=> Succinate semialdehyde + L-Glutamate (R01648, EC 2.6.1.19). Catalysed by 4-aminobutyrate aminotransferase / (S)-3-amino-2-methylpropionate transaminase / 5-aminovalerate transaminase: gabT.
  Prephenate <=> L-Arogenate. Oxaloacetate + L-Arogenate <=> L-Aspartate + Prephenate (R01731, EC 2.6.1.57). Catalysed by aromatic-amino-acid transaminase: ACFWHB_07665.
  L-Ornithine <=> D-Ornithine (R00672, EC 5.1.1.10). Catalysed by amino-acid racemase: ACFWHB_17570; amino-acid racemase: alr.
  L-Arogenate <=> L-Phenylalanine. L-Arogenate <=> L-Phenylalanine + H2O + CO2 (R00691, EC 4.2.1.51). Catalysed by chorismate mutase / prephenate dehydratase: pheA.
  L-Ornithine <=> Putrescine. L-Ornithine <=> Putrescine + CO2 (R00670, EC 4.1.1.17). Catalysed by ornithine decarboxylase: ACFWHB_05800.
  Nitrite <=> Ammonia. Ammonia + 3 NADP+ + 2 H2O <=> Nitrite + 3 NADPH + 3 H+ (R00789, EC 1.7.1.4). Catalysed by nitrite reductase [NAD(P)H]: nirB.
  Hexadecanoic acid <=> Palmitoyl-CoA. ATP + Hexadecanoic acid + CoA <=> AMP + Palmitoyl-CoA + Diphosphate (R01280, EC 6.2.1.3). Catalysed by long-chain-fatty-acid---CoA ligase: fadD (ACFWHB_11115).
  Ubiquinone + NADH + H+ => Ubiquinol + NAD+. Ubiquinone + NADH + H+ + 4 H+ <=> Ubiquinol + NAD+ + 4 H+ (R11945, EC 7.1.1.2). Catalysed by NADH-quinone oxidoreductase subunit A: ACFWHB_09325; NADH-quinone oxidoreductase subunit E: nuoE (ACFWHB_09310); NADH-quinone oxidoreductase subunit F: nuoF (ACFWHB_09305); NADH-quinone oxidoreductase subunit H: nuoH (ACFWHB_09295); NADH-quinone oxidoreductase subunit I: nuoI (ACFWHB_09290); NADH-quinone oxidoreductase subunit J: nuoJ (ACFWHB_09285); NADH-quinone oxidoreductase subunit K: nuoK (ACFWHB_09280); NADH-quinone oxidoreductase subunit L: nuoL (ACFWHB_09275); NADH-quinone oxidoreductase subunit M: nuoM (ACFWHB_09270); NADH-quinone oxidoreductase subunit N: nuoN (ACFWHB_09265).
  2-Oxoadipate <=> Glutaryl-CoA. 2-Oxoadipate + CoA + NAD+ <=> Glutaryl-CoA + CO2 + NADH + H+ (R01933, EC 1.2.1.-). Catalysed by dihydrolipoyl dehydrogenase: lpdA; 2-oxoglutarate dehydrogenase E2 component (dihydrolipoamide succinyltransferase): odhB.
  Malonyl-[acyl-carrier protein] + Hexadecanoyl-[acp] <=> 3-Oxostearoyl-[acp]. Hexadecanoyl-[acp] + Malonyl-[acyl-carrier protein] <=> 3-Oxostearoyl-[acp] + Acyl-carrier protein + CO2 (R07762, EC 2.3.1.179, 2.3.1.41). Catalysed by 3-oxoacyl-[acyl-carrier-protein] synthase I: fabB; 3-oxoacyl-[acyl-carrier-protein] synthase II: fabF.
  Pantetheine 4'-phosphate <=> Dephospho-CoA. Dephospho-CoA + H2O <=> Pantetheine 4'-phosphate + AMP (R03036, EC 3.6.1.9). Catalysed by nucleoside triphosphate diphosphatase: mazG (ACFWHB_03530).
  (S)-3-Hydroxybutanoyl-CoA <=> (R)-3-Hydroxybutanoyl-CoA (R03276, EC 5.1.2.3). Catalysed by 3-hydroxyacyl-CoA dehydrogenase / enoyl-CoA hydratase / 3-hydroxybutyryl-CoA epimerase: fadJ; 3-hydroxyacyl-CoA dehydrogenase / enoyl-CoA hydratase / 3-hydroxybutyryl-CoA epimerase / enoyl-CoA isomerase: fadB.
  3-Oxopropanoate <=> beta-Alanine. beta-Alanine + 2-Oxoglutarate <=> 3-Oxopropanoate + L-Glutamate (R00908, EC 2.6.1.19). Catalysed by 4-aminobutyrate aminotransferase / (S)-3-amino-2-methylpropionate transaminase / 5-aminovalerate transaminase: gabT.
  Propanoyl-CoA <=> Propanoyl phosphate. Propanoyl-CoA + Orthophosphate <=> Propanoyl phosphate + CoA (R00921, EC 2.3.1.8). Catalysed by phosphate acetyltransferase: pta.
  Propanoyl-CoA <=> 2-Methylacetoacetyl-CoA. Propanoyl-CoA + Acetyl-CoA <=> CoA + 2-Methylacetoacetyl-CoA (R00927, EC 2.3.1.16). Catalysed by acetyl-CoA acyltransferase: fadI, fadA.
  Fumarate <=> L-Aspartate. L-Aspartate <=> Fumarate + Ammonia (R00490, EC 4.3.1.1). Catalysed by aspartate ammonia-lyase: aspA (ACFWHB_18100).
  L-Glutamate <=> L-Glutamine. L-Glutamine + H2O <=> L-Glutamate + Ammonia (R00256, EC 3.5.1.2, 6.3.5.5). Catalysed by glutaminase: glsB (ACFWHB_17065); carbamoyl-phosphate synthase large subunit: carB; carbamoyl-phosphate synthase small subunit: carA.
  L-Glutamate <=> D-Glutamate (R00260, EC 5.1.1.3). Catalysed by glutamate racemase: murI (ACFWHB_00330).
  2-Oxoglutarate <=> L-Glutamate. 2 L-Glutamate + NADP+ <=> L-Glutamine + 2-Oxoglutarate + NADPH + H+ (R00114, EC 1.4.1.13). Catalysed by glutamate synthase (NADPH) large chain: gltB.
  L-Glutamate <=> (S)-1-Pyrroline-5-carboxylate. (S)-1-Pyrroline-5-carboxylate + NAD+ + 2 H2O <=> L-Glutamate + NADH + H+ (R00707, EC 1.2.1.88). Catalysed by RHH-type transcriptional regulator, proline utilization regulon repressor / proline dehydrogenase / delta 1-pyrroline-5-carboxylate dehydrogenase: putA.
  L-erythro-4-Hydroxyglutamate <=> L-1-Pyrroline-3-hydroxy-5-carboxylate. L-1-Pyrroline-3-hydroxy-5-carboxylate + NAD+ + 2 H2O <=> L-erythro-4-Hydroxyglutamate + NADH + H+ (R04444, EC 1.2.1.88). Catalysed by RHH-type transcriptional regulator, proline utilization regulon repressor / proline dehydrogenase / delta 1-pyrroline-5-carboxylate dehydrogenase: putA.
  L-erythro-4-Hydroxyglutamate <=> L-1-Pyrroline-3-hydroxy-5-carboxylate. L-1-Pyrroline-3-hydroxy-5-carboxylate + NADP+ + 2 H2O <=> L-erythro-4-Hydroxyglutamate + NADPH + H+ (R04445, EC 1.2.1.88). Catalysed by RHH-type transcriptional regulator, proline utilization regulon repressor / proline dehydrogenase / delta 1-pyrroline-5-carboxylate dehydrogenase: putA.
  L-erythro-4-Hydroxyglutamate <=> L-4-Hydroxyglutamate semialdehyde. L-erythro-4-Hydroxyglutamate + NADH + H+ <=> L-4-Hydroxyglutamate semialdehyde + NAD+ + H2O (R05051, EC 1.2.1.88). Catalysed by RHH-type transcriptional regulator, proline utilization regulon repressor / proline dehydrogenase / delta 1-pyrroline-5-carboxylate dehydrogenase: putA.
  Pyridoxine <=> Pyridoxine phosphate. ATP + Pyridoxine <=> ADP + Pyridoxine phosphate (R01909, EC 2.7.1.35). Catalysed by pyridoxine kinase: pdxY (ACFWHB_09960).
  L-Threonine <=> L-2-Amino-3-oxobutanoic acid. L-Threonine + NAD+ <=> L-2-Amino-3-oxobutanoic acid + NADH + H+ (R01465, EC 1.1.1.103). Catalysed by threonine 3-dehydrogenase: tdh (ACFWHB_00400).
  Ammonia <=> Hydroxylamine. Ammonia + NAD+ + H2O <=> Hydroxylamine + NADH + H+ (R00143, EC 1.7.99.1). Catalysed by hydroxylamine reductase: hcp (ACFWHB_04955).
  Acetate <=> Acetyl adenylate. ATP + Acetate <=> Diphosphate + Acetyl adenylate (R00316, EC 6.2.1.1). Catalysed by acetyl-CoA synthetase: acs.
  Acetyl adenylate <=> Acetyl-CoA. Acetyl adenylate + CoA <=> AMP + Acetyl-CoA (R00236, EC 6.2.1.1). Catalysed by acetyl-CoA synthetase: acs.
  Acetaldehyde <=> Acetate. Acetaldehyde + NADP+ + H2O <=> Acetate + NADPH + H+ (R00711, EC 1.2.1.-). Catalysed by aldehyde dehydrogenase: ACFWHB_05685.
  Pyruvate <=> Acetyl-CoA. Acetyl-CoA + Formate <=> CoA + Pyruvate (R00212, EC 2.3.1.54). Catalysed by formate C-acetyltransferase: pflB (ACFWHB_12445).
  Pyruvate <=> (R)-Lactate. (R)-Lactate + NAD+ <=> Pyruvate + NADH + H+ (R00704, EC 1.1.1.28). Catalysed by D-lactate dehydrogenase: ACFWHB_20535.
  Pyruvate <=> L-Cysteine. L-Cysteine + H2O <=> Hydrogen sulfide + Pyruvate + Ammonia (R00782, EC 4.4.1.13). Catalysed by cysteine-S-conjugate beta-lyase: ACFWHB_15410.
  L-Cystine <=> Thiocysteine. L-Cystine + H2O <=> Pyruvate + Ammonia + Thiocysteine (R02408, EC 4.4.1.13). Catalysed by cysteine-S-conjugate beta-lyase: ACFWHB_15410.
  D-Alanine <=> D-Alanyl-D-alanine. ATP + 2 D-Alanine <=> ADP + Orthophosphate + D-Alanyl-D-alanine (R01150, EC 6.3.2.4). Catalysed by D-alanine-D-alanine ligase: ACFWHB_10020.
  L-Cysteine <=> D-Cysteine (R00903, EC 5.1.1.10). Catalysed by amino-acid racemase: ACFWHB_17570; amino-acid racemase: alr.
  Phosphoenolpyruvate <=> Pyruvate. Nucleoside triphosphate + Pyruvate <=> NDP + Phosphoenolpyruvate (R02320, EC 2.7.1.40). Catalysed by pyruvate kinase: pykF, pyk.
  2-Oxoglutarate <=> Succinyl-CoA. 2-Oxoglutarate + CoA + NAD+ <=> Succinyl-CoA + CO2 + NADH + H+ (R08549, EC 1.2.1.105). Catalysed by 2-oxoglutarate dehydrogenase E1 component: sucA; dihydrolipoyl dehydrogenase: lpdA; 2-oxoglutarate dehydrogenase E2 component (dihydrolipoamide succinyltransferase): odhB.
  D-Glutamate <=> D-Glutamine. D-Glutamine + H2O <=> D-Glutamate + Ammonia (R01579, EC 3.5.1.2). Catalysed by glutaminase: glsB.
  L-Glutamine <=> D-Glutamine (R00579, EC 5.1.1.10). Catalysed by amino-acid racemase: ACFWHB_17570; amino-acid racemase: alr.
  Long-chain acyl-[acyl-carrier protein] <=> 5'-Methylthioadenosine. Acyl-[acyl-carrier protein] + S-Adenosyl-L-methionine <=> Acyl-carrier protein + 5'-Methylthioadenosine + N-Acyl-L-homoserine lactone (R08940, EC 2.3.1.184). Catalysed by acyl homoserine lactone synthase: ACFWHB_19110.
  2-Methylprop-2-enoyl-CoA <=> (S)-3-Hydroxyisobutyryl-CoA. 2-Methylprop-2-enoyl-CoA + H2O <=> (S)-3-Hydroxyisobutyryl-CoA (R04224, EC 4.2.1.17). Catalysed by 3-hydroxyacyl-CoA dehydrogenase / enoyl-CoA hydratase / 3-hydroxybutyryl-CoA epimerase: fadJ; 3-hydroxyacyl-CoA dehydrogenase / enoyl-CoA hydratase / 3-hydroxybutyryl-CoA epimerase / enoyl-CoA isomerase: fadB.
  (S)-3-Hydroxyisobutyrate <=> (S)-Methylmalonate semialdehyde. (S)-3-Hydroxyisobutyrate + NAD+ <=> (S)-Methylmalonate semialdehyde + NADH + H+ (R05066, EC 1.1.1.31). Catalysed by 3-hydroxyisobutyrate dehydrogenase: mmsB (ACFWHB_11935).
  (S)-Methylmalonate semialdehyde <=> L-3-Aminoisobutanoate. L-3-Aminoisobutanoate + 2-Oxoglutarate <=> (S)-Methylmalonate semialdehyde + L-Glutamate (R04188, EC 2.6.1.22). Catalysed by 4-aminobutyrate aminotransferase / (S)-3-amino-2-methylpropionate transaminase / 5-aminovalerate transaminase: gabT.
  L-Phenylalanine <=> 2-Phenylacetamide. L-Phenylalanine + Oxygen <=> 2-Phenylacetamide + CO2 (R00698, EC 1.11.1.21). Catalysed by catalase-peroxidase: katG (ACFWHB_09555).
  L-Phenylalanine <=> L-Tyrosine. Tetrahydrobiopterin + L-Phenylalanine + Oxygen <=> Dihydrobiopterin + L-Tyrosine + H2O (R01795, EC 1.14.16.1). Catalysed by phenylalanine-4-hydroxylase: phhA (ACFWHB_12250).
  4-Coumaryl alcohol <=> p-Hydroxyphenyl lignin (R04007, EC 1.11.1.21). Catalysed by catalase-peroxidase: katG.
  Coniferyl alcohol <=> Guaiacyl lignin (R02596, EC 1.11.1.21). Catalysed by catalase-peroxidase: katG.
  Sinapyl alcohol <=> Syringyl lignin (R03919, EC 1.11.1.21). Catalysed by catalase-peroxidase: katG.
  Itaconate <=> Itaconyl-CoA. ATP + Itaconate + CoA <=> ADP + Orthophosphate + Itaconyl-CoA (R02404, EC 6.2.1.5). Catalysed by succinyl-CoA synthetase alpha subunit: sucD; succinyl-CoA synthetase beta subunit: sucC.
  GTP <=> GMP. GTP + H2O <=> GMP + Diphosphate (R00426, EC 3.6.1.9). Catalysed by nucleoside triphosphate diphosphatase: mazG.
  GTP <=> Guanosine 3'-diphosphate 5'-triphosphate. ATP + GTP <=> AMP + Guanosine 3'-diphosphate 5'-triphosphate (R00429, EC 2.7.6.5). Catalysed by GTP pyrophosphokinase: relA (ACFWHB_03525); GTP diphosphokinase / guanosine-3',5'-bis(diphosphate) 3'-diphosphatase: spoT (ACFWHB_00165).
  Guanosine 3'-diphosphate 5'-triphosphate <=> Guanosine 3',5'-bis(diphosphate). Guanosine 3'-diphosphate 5'-triphosphate + H2O <=> Guanosine 3',5'-bis(diphosphate) + Orthophosphate (R03409, EC 3.6.1.11, 3.6.1.40). Catalysed by exopolyphosphatase / guanosine-5'-triphosphate,3'-diphosphate pyrophosphatase: ppx (ACFWHB_07420), gppA (ACFWHB_21130).
  Guanosine 3',5'-bis(diphosphate) <=> GDP. Guanosine 3',5'-bis(diphosphate) + H2O <=> GDP + Diphosphate (R00336, EC 3.1.7.2). Catalysed by GTP diphosphokinase / guanosine-3',5'-bis(diphosphate) 3'-diphosphatase: spoT.
  GDP <=> GTP. GTP + Pyruvate <=> GDP + Phosphoenolpyruvate (R00430, EC 2.7.1.40). Catalysed by pyruvate kinase: pykF, pyk.
  Guanine <=> GMP. GMP + Diphosphate <=> Guanine + 5-Phospho-alpha-D-ribose 1-diphosphate (R01229, EC 2.4.2.22, 2.4.2.8). Catalysed by hypoxanthine phosphoribosyltransferase: hpt (ACFWHB_03820); xanthine phosphoribosyltransferase: gpt (ACFWHB_16785).
  Xanthine <=> Xanthosine 5'-phosphate. Xanthosine 5'-phosphate + Diphosphate <=> Xanthine + 5-Phospho-alpha-D-ribose 1-diphosphate (R02142, EC 2.4.2.22, 2.4.2.8). Catalysed by hypoxanthine phosphoribosyltransferase: hpt; xanthine phosphoribosyltransferase: gpt.
  Xanthosine 5'-phosphate <=> Xanthosine. Xanthosine 5'-phosphate + H2O <=> Xanthosine + Orthophosphate (R02719, EC 3.1.3.5). Catalysed by 5'/3'-nucleotidase: surE; 5'-nucleotidase / UDP-sugar diphosphatase: ushA.
  Xanthosine <=> Xanthine. Xanthosine + Orthophosphate <=> Xanthine + alpha-D-Ribose 1-phosphate (R02297, EC 2.4.2.1). Catalysed by purine-nucleoside phosphorylase: deoD; purine/pyrimidine-nucleoside phosphorylase: ACFWHB_11390.
  dGTP <=> dGMP. dGTP + H2O <=> dGMP + Diphosphate (R01855, EC 3.6.1.-). Catalysed by XTP/dITP diphosphohydrolase: rdgB (ACFWHB_03670).
  Deoxyguanosine <=> dGMP. dGMP + H2O <=> Deoxyguanosine + Orthophosphate (R01968, EC 3.1.3.5, 3.1.3.89). Catalysed by 5'/3'-nucleotidase: surE; 5'-deoxynucleotidase: yfbR (ACFWHB_12090); 5'-nucleotidase / UDP-sugar diphosphatase: ushA.
  Deoxyguanosine <=> Guanine. Deoxyguanosine + Orthophosphate <=> Guanine + 2-Deoxy-D-ribose 1-phosphate (R01969, EC 2.4.2.1). Catalysed by purine-nucleoside phosphorylase: deoD.
  GTP <=> dGTP. GTP + Formate <=> dGTP + CO2 + H2O (R11633, EC 1.1.98.6). Catalysed by ribonucleoside-triphosphate reductase (formate): nrdD (ACFWHB_05610).
  Dihydrofolate <=> Folate. Dihydrofolate + NAD+ <=> Folate + NADH + H+ (R02235, EC 1.5.1.3). Catalysed by dihydrofolate reductase: folA.
  Folate <=> Tetrahydrofolate. Tetrahydrofolate + 2 NAD+ <=> Folate + 2 NADH + 2 H+ (R00937, EC 1.5.1.3). Catalysed by dihydrofolate reductase: folA.
  Tetrahydrofolate <=> 10-Formyltetrahydrofolate. 10-Formyltetrahydrofolate + H2O <=> Formate + Tetrahydrofolate (R00944, EC 3.5.1.10). Catalysed by formyltetrahydrofolate deformylase: purU (ACFWHB_05970).
  Tetrahydrofolate <=> 10-Formyltetrahydrofolate. L-Methionyl-tRNA + 10-Formyltetrahydrofolate <=> Tetrahydrofolate + N-Formylmethionyl-tRNA (R03940, EC 2.1.2.9). Catalysed by methionyl-tRNA formyltransferase: fmt (ACFWHB_00915).
  Tetrahydrofolate <=> 5,10-Methenyltetrahydrofolate. 5'-Phosphoribosylglycinamide + 5,10-Methenyltetrahydrofolate + H2O <=> 5'-Phosphoribosyl-N-formylglycinamide + Tetrahydrofolate (R04326, EC 2.1.2.2). Catalysed by phosphoribosylglycinamide formyltransferase 1: purN.
  Folate <=> Tetrahydrofolate. Tetrahydrofolate + 2 NADP+ <=> Folate + 2 NADPH + 2 H+ (R00940, EC 1.5.1.3). Catalysed by dihydrofolate reductase: folA.
  Dihydrofolate <=> Folate. Dihydrofolate + NADP+ <=> Folate + NADPH + H+ (R02236, EC 1.5.1.3). Catalysed by dihydrofolate reductase: folA.
  Thiosulfate <=> Sulfite. Thiosulfate + Cyanide ion <=> Sulfite + Thiocyanate (R01931, EC 2.8.1.1). Catalysed by thiosulfate sulfurtransferase: glpE (ACFWHB_21080).
  AMP <=> Adenine. AMP + H2O <=> Adenine + D-Ribose 5-phosphate (R00182, EC 3.2.2.4). Catalysed by pyrimidine/purine-5'-nucleotide nucleosidase: ppnN (ACFWHB_05240).
  Adenosine <=> Adenine. Adenosine + Orthophosphate <=> Adenine + alpha-D-Ribose 1-phosphate (R01561, EC 2.4.2.1). Catalysed by purine-nucleoside phosphorylase: deoD; purine/pyrimidine-nucleoside phosphorylase: ACFWHB_11390.
  AMP <=> Adenine. AMP + Diphosphate <=> Adenine + 5-Phospho-alpha-D-ribose 1-diphosphate (R00190, EC 2.4.2.7). Catalysed by adenine phosphoribosyltransferase: apt (ACFWHB_11080).
  ATP <=> AMP. ATP + H2O <=> AMP + Diphosphate (R00087, EC 3.6.1.9). Catalysed by nucleoside triphosphate diphosphatase: mazG.
  3',5'-Cyclic AMP <=> AMP. 3',5'-Cyclic AMP + H2O <=> AMP (R00191, EC 3.1.4.53). Catalysed by 3',5'-cyclic-AMP phosphodiesterase: cpdA (ACFWHB_19065).
  dATP <=> dADP. dATP + Pyruvate <=> dADP + Phosphoenolpyruvate (R01138, EC 2.7.1.40). Catalysed by pyruvate kinase: pykF, pyk.
  dAMP <=> Deoxyadenosine. dAMP + H2O <=> Deoxyadenosine + Orthophosphate (R02088, EC 3.1.3.5, 3.1.3.89). Catalysed by 5'/3'-nucleotidase: surE; 5'-deoxynucleotidase: yfbR; 5'-nucleotidase / UDP-sugar diphosphatase: ushA.
  Deoxyadenosine <=> Deoxyinosine. Deoxyadenosine + H2O <=> Deoxyinosine + Ammonia (R02556, EC 3.5.4.4). Catalysed by adenosine deaminase: add.
  Deoxyadenosine <=> Adenine. Deoxyadenosine + Orthophosphate <=> Adenine + 2-Deoxy-D-ribose 1-phosphate (R02557, EC 2.4.2.1). Catalysed by purine-nucleoside phosphorylase: deoD.
  ATP <=> dATP. ATP + Formate <=> dATP + CO2 + H2O (R11634, EC 1.1.98.6). Catalysed by ribonucleoside-triphosphate reductase (formate): nrdD.
  1-(5'-Phosphoribosyl)-5-amino-4-imidazolecarboxamide <=> 5-Amino-4-imidazolecarboxyamide. 1-(5'-Phosphoribosyl)-5-amino-4-imidazolecarboxamide + Diphosphate <=> 5-Amino-4-imidazolecarboxyamide + 5-Phospho-alpha-D-ribose 1-diphosphate (R04378, EC 2.4.2.7). Catalysed by adenine phosphoribosyltransferase: apt.
  Hypoxanthine <=> Deoxyinosine. Deoxyinosine + Orthophosphate <=> Hypoxanthine + 2-Deoxy-D-ribose 1-phosphate (R02748, EC 2.4.2.1). Catalysed by purine-nucleoside phosphorylase: deoD.
  IMP <=> Hypoxanthine. IMP + Diphosphate <=> Hypoxanthine + 5-Phospho-alpha-D-ribose 1-diphosphate (R01132, EC 2.4.2.8). Catalysed by hypoxanthine phosphoribosyltransferase: hpt.
  Dimethylallyl diphosphate <=> tRNA containing 6-isopentenyladenosine. Dimethylallyl diphosphate + tRNA adenine <=> Diphosphate + tRNA containing 6-isopentenyladenosine (R01122, EC 2.5.1.75). Catalysed by tRNA dimethylallyltransferase: miaA (ACFWHB_04225).
  3-Methyl-2-oxobutanoic acid <=> [Dihydrolipoyllysine-residue (2-methylpropanoyl)transferase] S-(2-methylpropanoyl)dihydrolipoyllysine. 3-Methyl-2-oxobutanoic acid + Enzyme N6-(lipoyl)lysine <=> [Dihydrolipoyllysine-residue (2-methylpropanoyl)transferase] S-(2-methylpropanoyl)dihydrolipoyllysine + CO2 (R01701, EC 1.2.4.4). Catalysed by 2-oxoisovalerate dehydrogenase E1 component subunit alpha: pdhA; 2-oxoisovalerate dehydrogenase E1 component subunit beta: ACFWHB_07260.
  2-Oxobutanoate <=> Propanoyl-CoA. 2-Oxobutanoate + CoA <=> Propanoyl-CoA + Formate (R06987, EC 2.3.1.54). Catalysed by formate C-acetyltransferase: pflB.
  2-Oxobutanoate <=> 2-(alpha-Hydroxypropyl)thiamine diphosphate. 2-Oxobutanoate + Thiamin diphosphate <=> 2-(alpha-Hydroxypropyl)thiamine diphosphate + CO2 (R10996, EC 1.2.4.4). Catalysed by 2-oxoisovalerate dehydrogenase E1 component subunit alpha: pdhA; 2-oxoisovalerate dehydrogenase E1 component subunit beta: ACFWHB_07260.
  2-(alpha-Hydroxypropyl)thiamine diphosphate <=> Enzyme N6-(S-propyldihydrolipoyl)lysine. 2-(alpha-Hydroxypropyl)thiamine diphosphate + Enzyme N6-(lipoyl)lysine <=> Enzyme N6-(S-propyldihydrolipoyl)lysine + Thiamin diphosphate (R10997, EC 1.2.4.4). Catalysed by 2-oxoisovalerate dehydrogenase E1 component subunit alpha: pdhA; 2-oxoisovalerate dehydrogenase E1 component subunit beta: ACFWHB_07260.
  (S)-3-Methyl-2-oxopentanoic acid <=> [Dihydrolipoyllysine-residue (2-methylpropanoyl)transferase] S-(2-methylbutanoyl)dihydrolipoyllysine. (S)-3-Methyl-2-oxopentanoic acid + Enzyme N6-(lipoyl)lysine <=> [Dihydrolipoyllysine-residue (2-methylpropanoyl)transferase] S-(2-methylbutanoyl)dihydrolipoyllysine + CO2 (R04225, EC 1.2.4.4). Catalysed by 2-oxoisovalerate dehydrogenase E1 component subunit alpha: pdhA; 2-oxoisovalerate dehydrogenase E1 component subunit beta: ACFWHB_07260.
  D-Fructose <=> D-Fructose 6-phosphate. ATP + D-Fructose <=> ADP + D-Fructose 6-phosphate (R00760, EC 2.7.1.4). Catalysed by fructokinase: ACFWHB_03380.
  D-Fructose 1-phosphate <=> Glycerone phosphate. D-Fructose 1-phosphate <=> Glycerone phosphate + D-Glyceraldehyde (R02568, EC 4.1.2.13). Catalysed by fructose-bisphosphate aldolase, class II: fbaA.
  D-Fructose 1-phosphate <=> D-Fructose 1,6-bisphosphate. ATP + D-Fructose 1-phosphate <=> ADP + D-Fructose 1,6-bisphosphate (R13203, EC 2.7.1.56). Catalysed by 1-phosphofructokinase: pfkB (ACFWHB_10285).
  alpha-D-Glucose <=> beta-D-Glucose (R01602, EC 5.1.3.3). Catalysed by aldose 1-epimerase: galM.
  beta-D-Glucose <=> beta-D-Glucose 6-phosphate. ATP + beta-D-Glucose <=> ADP + beta-D-Glucose 6-phosphate (R01600, EC 2.7.1.2). Catalysed by glucokinase: glk.
  beta-D-Glucose <=> beta-D-Glucose 6-phosphate. Polyphosphate + beta-D-Glucose <=> Polyphosphate + beta-D-Glucose 6-phosphate (R02187, EC 2.7.1.63). Catalysed by polyphosphate glucokinase: ppgK.
  alpha-D-Glucose 6-phosphate <=> alpha-D-Glucose. Protein N(pi)-phospho-L-histidine + D-Glucose <=> Protein histidine + alpha-D-Glucose 6-phosphate (R02738, EC 2.7.1.199). Catalysed by sugar PTS system EIIA component: crr (ACFWHB_06205); glucose PTS system EIICB or EIICBA component: ptsG (ACFWHB_03305), ptsG (ACFWHB_05315).
  CTP <=> CMP. CTP + H2O <=> CMP + Diphosphate (R00515, EC 3.6.1.9). Catalysed by nucleoside triphosphate diphosphatase: mazG.
  CMP <=> Cytosine. CMP + H2O <=> Cytosine + D-Ribose 5-phosphate (R00510, EC 3.2.2.10). Catalysed by pyrimidine/purine-5'-nucleotide nucleosidase: ppnN.
  CMP <=> Cytidine. CMP + H2O <=> Cytidine + Orthophosphate (R00511, EC 3.1.3.5, 3.1.3.-). Catalysed by 5'/3'-nucleotidase: surE; pyrimidine 5'-nucleotidase: yjjG (ACFWHB_10115); 5'-nucleotidase / UDP-sugar diphosphatase: ushA.
  Cytidine <=> Uridine. Cytidine + H2O <=> Uridine + Ammonia (R01878, EC 3.5.4.5). Catalysed by cytidine deaminase: cdd (ACFWHB_12755).
  Uridine <=> Uracil. Uridine + H2O <=> Uracil + D-Ribose (R01080, EC 3.2.2.3, 3.2.2.8). Catalysed by pyrimidine-specific ribonucleoside hydrolase: rihA (ACFWHB_14935).
  Cytidine <=> Cytosine. Cytidine + H2O <=> Cytosine + D-Ribose (R02137, EC 3.2.2.8). Catalysed by pyrimidine-specific ribonucleoside hydrolase: rihA.
  Cytidine <=> Cytosine. Cytidine + Orthophosphate <=> Cytosine + alpha-D-Ribose 1-phosphate (R02296, EC 2.4.2.2). Catalysed by purine/pyrimidine-nucleoside phosphorylase: ACFWHB_11390.
  CMP <=> Cytidine. ATP + Cytidine <=> ADP + CMP (R00513, EC 2.7.1.48). Catalysed by uridine kinase: udk (ACFWHB_10960).
  CMP <=> Cytidine. UTP + Cytidine <=> UDP + CMP (R00516). Catalysed by uridine kinase: udk.
  CMP <=> Cytidine. GTP + Cytidine <=> GDP + CMP (R00517, EC 2.7.1.48). Catalysed by uridine kinase: udk.
  CMP <=> Cytidine. dATP + Cytidine <=> dADP + CMP (R01548). Catalysed by uridine kinase: udk.
  CMP <=> Cytidine. dGTP + Cytidine <=> dGDP + CMP (R02091). Catalysed by uridine kinase: udk.
  CMP <=> Cytidine. dCTP + Cytidine <=> dCDP + CMP (R02371). Catalysed by uridine kinase: udk.
  CMP <=> Cytidine. dUTP + Cytidine <=> dUDP + CMP (R02372). Catalysed by uridine kinase: udk.
  CDP <=> CMP. ATP + CMP <=> ADP + CDP (R00512, EC 2.7.4.25). Catalysed by CMP/dCMP kinase: cmk (ACFWHB_09460).
  dCTP <=> dUTP. dCTP + H2O <=> dUTP + Ammonia (R02325, EC 3.5.4.13). Catalysed by dCTP deaminase: dcd (ACFWHB_10955).
  dUDP <=> dUMP. ATP + dUMP <=> ADP + dUDP (R02098, EC 2.7.4.9). Catalysed by dTMP kinase: tmk.
  dUTP <=> UTP. UTP + Formate <=> dUTP + CO2 + H2O (R11635, EC 1.1.98.6). Catalysed by ribonucleoside-triphosphate reductase (formate): nrdD.
  CTP <=> dCTP. CTP + Formate <=> dCTP + CO2 + H2O (R11636, EC 1.1.98.6). Catalysed by ribonucleoside-triphosphate reductase (formate): nrdD.
  L-Serine <=> D-Serine (R00589, EC 5.1.1.10). Catalysed by amino-acid racemase: ACFWHB_17570; amino-acid racemase: alr.
  D-Serine <=> Pyruvate. D-Serine <=> Pyruvate + Ammonia (R00221, EC 4.3.1.18). Catalysed by D-serine dehydratase: ACFWHB_06575.
  L-Serine <=> 5,10-Methylenetetrahydromethanopterin. L-Serine + 5,6,7,8-Tetrahydromethanopterin <=> 5,10-Methylenetetrahydromethanopterin + Glycine + H2O (R09099, EC 2.1.2.1). Catalysed by glycine hydroxymethyltransferase: glyA.
  Uroporphyrinogen I <=> Coproporphyrinogen I. Uroporphyrinogen I <=> Coproporphyrinogen I + 4 CO2 (R04972, EC 4.1.1.37). Catalysed by uroporphyrinogen decarboxylase: hemE.
  Heme <=> Heme O. Heme + H2O + trans,trans-Farnesyl diphosphate <=> Heme O + Diphosphate (R07411, EC 2.5.1.141). Catalysed by heme o synthase: cyoE (ACFWHB_02790), cyoE (ACFWHB_06845).
  Hydroxyproline <=> L-1-Pyrroline-3-hydroxy-5-carboxylate. Hydroxyproline + NAD+ <=> L-1-Pyrroline-3-hydroxy-5-carboxylate + NADH + H+ (R03291, EC 1.5.1.2). Catalysed by pyrroline-5-carboxylate reductase: proC.
  Hydroxyproline <=> L-1-Pyrroline-3-hydroxy-5-carboxylate. Hydroxyproline + NADP+ <=> L-1-Pyrroline-3-hydroxy-5-carboxylate + NADPH + H+ (R03293, EC 1.5.1.2). Catalysed by pyrroline-5-carboxylate reductase: proC.
  alpha-D-Ribose 1-phosphate <=> D-Ribose 5-phosphate (R01057, EC 5.4.2.2). Catalysed by phosphoglucomutase: pgm.
  UMP <=> UTP. UTP + H2O <=> UMP + Diphosphate (R00662, EC 3.6.1.9). Catalysed by nucleoside triphosphate diphosphatase: mazG.
  UMP <=> Uridine. UMP + H2O <=> Uridine + Orthophosphate (R00963, EC 3.1.3.5, 3.1.3.-). Catalysed by 5'/3'-nucleotidase: surE; pyrimidine 5'-nucleotidase: yjjG; 5'-nucleotidase / UDP-sugar diphosphatase: ushA.
  UMP <=> Uracil. UMP + Diphosphate <=> Uracil + 5-Phospho-alpha-D-ribose 1-diphosphate (R00966, EC 2.4.2.9). Catalysed by uracil phosphoribosyltransferase: upp (ACFWHB_07470).
  UMP <=> Uridine. UTP + Uridine <=> UDP + UMP (R00967). Catalysed by uridine kinase: udk.
  UMP <=> Uridine. GTP + Uridine <=> GDP + UMP (R00968, EC 2.7.1.48). Catalysed by uridine kinase: udk.
  UMP <=> Uridine. ITP + Uridine <=> IDP + UMP (R00970). Catalysed by uridine kinase: udk.
